SRR9205638.asm1 (Gibbons-Lab/2021_microbiome_course_data): Glycine and Serine Metabolism
Organism: an organism or community that the file does not name
14 reactions and 15 genes.
The model file names no subsystems; reactions are grouped by the subsystem or pathway that their identifiers have in BiGG, VMH, KEGG or MetaCyc, so a group may be only a fragment of its pathway.

reaction | equation | compartment | EC | gene rule | PMID
4HTHRA: 4-hydroxy-L-threonine aldolase | 4-Hydroxy-L-threonine <=> Glycolaldehyde + Glycine | cytosol | - | - | -
GHMT2r: Glycine hydroxymethyltransferase, reversible | L-Serine + 5,6,7,8-Tetrahydrofolate <=> Glycine + H2O + 5,10-Methylenetetrahydrofolate | cytosol | 2.1.2.1 | k141_30_58 | -
GLYAT: Glycine C-acetyltransferase | Acetyl-CoA + Glycine <=> L-2-Amino-3-oxobutanoate + CoA | cytosol | 2.3.1.29, 2.3.1.37 | k141_19_70 | -
AHGDx: (S)-alpha-hydroxyglutarate dehydrogenase | (S)-2-Hydroxyglutarate + NAD+ <=> 2-Oxoglutarate + H+ + NADH | cytosol | 1.1.1.272, 1.1.1.399 | k141_2_149 | -
DSERDHr: D-serine dehydrogenase | NADP+ + D-Serine <=> 2-Aminomalonate semialdehyde + H+ + NADPH | cytosol | - | k141_19_402 | -
LSERDHr: L-serine dehydrogenase | NADP+ + L-Serine <=> 2-Aminomalonate semialdehyde + H+ + NADPH | cytosol | 1.1.1.276 | k141_19_402 | -
HSDxi: Homoserine dehydrogenase  NADH   irreversible | L-Aspartate 4-semialdehyde + H+ + NADH => L-Homoserine + NAD+ | cytosol | 1.1.1.3 | k141_53_127 | -
PGCD: Phosphoglycerate dehydrogenase | 3-Phospho-D-glycerate + NAD+ => 3-Phosphohydroxypyruvate + H+ + NADH | cytosol | 1.1.1.95 | k141_2_149 or k141_49_30 or k141_53_116 or k141_53_158 | -
PSERT: Phosphoserine transaminase | 3-Phosphohydroxypyruvate + L-Glutamate => 2-Oxoglutarate + O-Phospho-L-serine | cytosol | 2.6.1.52 | k141_53_159 | -
PSP_L: Phosphoserine phosphatase (L-serine) | H2O + O-Phospho-L-serine => Phosphate + L-Serine | cytosol | 3.1.3.3 | k141_53_217 | -
SERD_L: L-serine deaminase | L-Serine => Ammonium + Pyruvate | cytosol | 4.3.1.15, 4.3.1.17, 4.3.1.19 | k141_2_126 or k141_61_289 | -
PSP_Lpp: Phospho-L-serine phosphatase (periplasmic) | H2O + O-Phospho-L-serine => Phosphate + L-Serine | periplasm | 3.1.3.3 | k141_41_44 | -
SERD_D: D-serine deaminase | D-Serine => Ammonium + Pyruvate | cytosol | 4.3.1.18 | k141_2_126 | -
THRD: L-threonine dehydrogenase | NAD+ + L-Threonine => L-2-Amino-3-oxobutanoate + H+ + NADH | cytosol | 1.1.1.103 | k141_19_212 or k141_61_99 | -